AGORA2 Helicobacter pylori 2018: Ubiquinone and other terpenoid-quinone biosynthesis
Organism: Helicobacter pylori 2018
19 reactions and 8 genes.
Reactions are grouped by the subsystem they have in other AGORA2 strains.

- 2-Demethylmenaquinone 8 + S-Adenosyl-L-methionine <-> S-Adenosyl-L-homocysteine + H+ + Menaquinone 8 in the cytoplasm. S-adenosylmethione:2-demthylmenaquinone methyltransferase (menaquinone 8), encoded by 985080.3.1469.peg.
- chorismate -> 3-[(1-Carboxyvinyl)oxy]benzoate + H2O in the cytoplasm. Chorismate dehydratase, encoded by 985080.3.788.peg.
- 3-[(1-Carboxyvinyl)oxy]benzoate + S-Adenosyl-L-methionine + H2O -> 6-Amino-6-deoxyfutalosine + Bicarbonate + L-methionine in the cytoplasm. Aminodeoxyfutalosine synthase, encoded by 985080.3.660.peg.
- 6-Amino-6-deoxyfutalosine + H2O -> Futalosinate + Ammonium in the cytoplasm. Aminodeoxyfutalosine deaminase, encoded by 985080.3.102.peg.
- Futalosinate + H2O -> Dehypoxanthine futalosinate + Hypoxanthine in the cytoplasm. Futalosine hydrolase, encoded by 985080.3.102.peg.
- S-Adenosyl-L-methionine + Dehypoxanthine futalosinate -> Cyclic dehypoxanthine futalosine + 5-Deoxyadenosine + H+ + L-methionine in the cytoplasm. Dehypoxanthine futalosine:S-adenosyl-L-methionine oxidoreductase (cyclizing), encoded by 985080.3.662.peg.
- Cyclic dehypoxanthine futalosine -> 1,4-dihydroxy-6-naphthoate + D-Glyceraldehyde in the cytoplasm. 1,4-dihydroxy-6-naphthoate synthase (predicted reaction), encoded by 985080.3.165.peg.
- 1,4-dihydroxy-6-naphthoate + H+ + all-trans-Octaprenyl diphosphate -> 2-Demethylmenaquinol 8 + CO2 + Diphosphate in the cytoplasm. 1,4-dihydroxy-6-naphthoate octaprenyltransferase (predicted reaction), encoded by 985080.3.1056.peg or 985080.3.1370.peg.
- 2-Demethylmenaquinol 8 + S-Adenosyl-L-methionine -> S-Adenosyl-L-homocysteine + H+ + Menaquinol 8 in the cytoplasm. S-adenosylmethione:2-demthylmenaquinole methyltransferase (menaquinone 8) (EC 2.1.1.163), no gene assigned.
- 6-Amino-6-deoxyfutalosine + H2O -> Adenine + Dehypoxanthine futalosinate + H+ in the cytoplasm. Aminodeoxyfutalosine nucleosidase, encoded by 985080.3.102.peg.
- chorismate -> 4-hydroxybenzoate + Pyruvate in the cytoplasm. Chorismate pyruvate lyase (EC 4.1.3.40), no gene assigned.
- 4-hydroxybenzoate + all-trans-Octaprenyl diphosphate -> 3-Octaprenyl-4-hydroxybenzoate + Diphosphate in the cytoplasm. Hydroxybenzoate octaprenyltransferase (EC 2.5.1.39), no gene assigned.
- 3-Octaprenyl-4-hydroxybenzoate + H+ -> 2-Octaprenylphenol + CO2 in the cytoplasm. Octaprenyl-hydroxybenzoate decarboxylase (EC 4.1.1.-), no gene assigned.
- 2-Octaprenylphenol + 2 ATP + 3 H2O + NAD+ -> 2-Octaprenyl-6-hydroxyphenol + 2 ADP + 3 H+ + NADH + 2 phosphate in the cytoplasm. 2-Octaprenylphenol hydroxylase (anaerobic), no gene assigned.
- 2-Octaprenyl-6-hydroxyphenol + S-Adenosyl-L-methionine -> 2-Octaprenyl-6-methoxyphenol + S-Adenosyl-L-homocysteine + H+ in the cytoplasm. 2-octaprenyl-6-hydroxyphenol methylase (EC 2.1.1.222, 2.1.1.64), no gene assigned.
- 2-Octaprenyl-6-methoxyphenol + 2 ATP + 3 H2O + NAD+ -> 2-Octaprenyl-6-methoxy-1,4-benzoquinol + 2 ADP + 3 H+ + NADH + 2 phosphate in the cytoplasm. 2-octaprenyl-6-methoxyphenol hydroxylase (anaerobic) (EC 1.14.13.-), no gene assigned.
- 2-Octaprenyl-6-methoxy-1,4-benzoquinol + S-Adenosyl-L-methionine -> 2-Octaprenyl-3-methyl-6-methoxy- 1,4-benzoquinol + S-Adenosyl-L-homocysteine + H+ in the cytoplasm. 2-Octaprenyl-6-methoxy-benzoquinol methylase (EC 2.1.1.201), no gene assigned.
- 2-Octaprenyl-3-methyl-6-methoxy- 1,4-benzoquinol + 2 ATP + 3 H2O + NAD+ -> 2-Octaprenyl-3-methyl-5-hydroxy-6-methoxy-1,4-benzoquinol + 2 ADP + 3 H+ + NADH + 2 phosphate in the cytoplasm. 2-Octaprenyl-3-methyl-6-methoxy-1,4-benzoquinol hydroxylase (anaerobic) (EC 1.14.13.-), no gene assigned.
- 2-Octaprenyl-3-methyl-5-hydroxy-6-methoxy-1,4-benzoquinol + S-Adenosyl-L-methionine -> S-Adenosyl-L-homocysteine + H+ + Ubiquinol-8 in the cytoplasm. 3-Dimethylubiquinonol 3-methyltransferase (EC 2.1.1.64), no gene assigned.